A KEGG organism pathway
Organism: Marinobacter sp. CA1 (Prokaryotes > Bacteria > other Gammaproteobacteria > Marinobacter)
Projected from a reference pathway through KEGG orthologs, so not all of it need apply to this organism.
Only part of this genome's gene assignments is listed here.

Reaction sequence 1:
Step 1: D-Fructose 6-phosphate + D-Glyceraldehyde 3-phosphate <=> D-Erythrose 4-phosphate + D-Xylulose 5-phosphate (R01067, EC 2.2.1.1). Catalysed by transketolase: tkt (J2887_04715).
Step 2: D-Erythrose 4-phosphate + D-Fructose 6-phosphate <=> Sedoheptulose 7-phosphate + D-Glyceraldehyde 3-phosphate. Sedoheptulose 7-phosphate + D-Glyceraldehyde 3-phosphate <=> D-Erythrose 4-phosphate + D-Fructose 6-phosphate (R08575, EC 2.2.1.2). Catalysed by transaldolase: tal (J2887_08345).
Step 3: Sedoheptulose 7-phosphate + D-Glyceraldehyde 3-phosphate <=> D-Ribose 5-phosphate + D-Xylulose 5-phosphate (R01641, EC 2.2.1.1). Catalysed by transketolase: tkt.
Step 4: D-Xylulose 5-phosphate <=> D-Ribulose 5-phosphate. D-Ribulose 5-phosphate <=> D-Xylulose 5-phosphate (R01529, EC 5.1.3.1). Catalysed by ribulose-phosphate 3-epimerase: rpe (J2887_02350).
Step 5: D-Ribulose 5-phosphate <=> D-Ribose 5-phosphate. D-Ribose 5-phosphate <=> D-Ribulose 5-phosphate (R01056, EC 5.3.1.6). Catalysed by ribose 5-phosphate isomerase A: rpiA (J2887_17880).

Reaction sequence 2 (genes listed for only part of it):
Step 1: beta-D-Glucose 6-phosphate => D-Glucono-1,5-lactone 6-phosphate. beta-D-Glucose 6-phosphate + NADP+ <=> D-Glucono-1,5-lactone 6-phosphate + NADPH + H+ (R02736, EC 1.1.1.363, 1.1.1.49). Catalysed by glucose-6-phosphate 1-dehydrogenase: zwf (J2887_12485).
Step 2: D-Glucono-1,5-lactone 6-phosphate => 6-Phospho-D-gluconate. D-Glucono-1,5-lactone 6-phosphate + H2O <=> 6-Phospho-D-gluconate (R02035, EC 3.1.1.31). Catalysed by 6-phosphogluconolactonase: pgl (J2887_12480).
Step 3: 6-Phospho-D-gluconate => 2-Dehydro-3-deoxy-6-phospho-D-gluconate. Reaction R02036.
Step 4: 2-Dehydro-3-deoxy-6-phospho-D-gluconate <=> D-Glyceraldehyde 3-phosphate + Pyruvate. Reaction R05605.

Reaction sequence 3 (genes listed for only part of it):
Step 1: beta-D-Glucose 6-phosphate => D-Glucono-1,5-lactone 6-phosphate. Reaction R02736 (zwf), as in step 1 of reaction sequence 2. Alternatively: beta-D-Glucose 6-phosphate + NAD+ <=> D-Glucono-1,5-lactone 6-phosphate + NADH + H+ (R10907, EC 1.1.1.363). Catalysed by glucose-6-phosphate 1-dehydrogenase: zwf.
Step 2: D-Glucono-1,5-lactone 6-phosphate => 6-Phospho-D-gluconate. Reaction R02035 (pgl), as in step 2 of reaction sequence 2.
Step 3: 6-Phospho-D-gluconate => D-Ribulose 5-phosphate. Reaction R01528 or R10221.
Step 4: D-Ribulose 5-phosphate <=> D-Xylulose 5-phosphate. Reaction R01529 (rpe), as in step 4 of reaction sequence 1.
Step 5: From the product of step 3: D-Ribulose 5-phosphate <=> D-Ribose 5-phosphate. Reaction R01056 (rpiA), as in step 5 of reaction sequence 1.
Step 6: D-Ribose 5-phosphate + D-Xylulose 5-phosphate <=> Sedoheptulose 7-phosphate + D-Glyceraldehyde 3-phosphate. Reaction R01641 (tkt), as in step 3 of reaction sequence 1.
Step 7: Sedoheptulose 7-phosphate + D-Glyceraldehyde 3-phosphate <=> D-Erythrose 4-phosphate + D-Fructose 6-phosphate. Reaction R08575 (tal), as in step 2 of reaction sequence 1.
Step 8: D-Erythrose 4-phosphate + D-Xylulose 5-phosphate <=> D-Fructose 6-phosphate + D-Glyceraldehyde 3-phosphate. Reaction R01067 (tkt), as in step 1 of reaction sequence 1.
Step 9: D-Fructose 6-phosphate <=> alpha-D-Glucose 6-phosphate. alpha-D-Glucose 6-phosphate <=> D-Fructose 6-phosphate (R13199, EC 5.3.1.9). Catalysed by glucose-6-phosphate isomerase: pgi (J2887_18340).
Step 10: alpha-D-Glucose 6-phosphate <=> beta-D-Glucose 6-phosphate (R02739, EC 5.3.1.9). Catalysed by glucose-6-phosphate isomerase: pgi.

Further reactions:
- D-Fructose 1,6-bisphosphate <=> D-Glyceraldehyde 3-phosphate. D-Fructose 1,6-bisphosphate <=> Glycerone phosphate + D-Glyceraldehyde 3-phosphate (R01068, EC 4.1.2.13). Catalysed by fructose-bisphosphate aldolase, class I: J2887_12650; fructose-bisphosphate aldolase, class II: J2887_04730.
- alpha-D-Glucose 6-phosphate <=> beta-D-Fructose 6-phosphate (R02740, EC 5.3.1.9). Catalysed by glucose-6-phosphate isomerase: pgi.

The pathway described above: Pentose phosphate pathway - Marinobacter sp. CA1
KEGG pathway maca00030
Class: Metabolism > Carbohydrate metabolism

The pentose phosphate pathway is a process of glucose turnover that produces NADPH as reducing equivalents and pentoses as essential parts of nucleotides. There are two different phases in the pathway. One is irreversible oxidative phase in which glucose-6P is converted to ribulose-5P by oxidative decarboxylation, and NADPH is generated. The other is reversible non-oxidative phase in which phosphorylated sugars are interconverted to generate xylulose-5P, ribulose-5P, and ribose-5P. Phosphoribosyl pyrophosphate (PRPP) formed from ribose-5P is an activated compound used in the biosynthesis of histidine and purine/pyrimidine nucleotides. This pathway map also shows the Entner-Doudoroff pathway where 6-P-gluconate is dehydrated and then cleaved into pyruvate and glyceraldehyde-3P.

Modules complete in this genome:
- Pentose phosphate pathway, non-oxidative phase, fructose-6P => ribose-5P (M00007)
- Entner-Doudoroff pathway, glucose-6P => glyceraldehyde-3P + pyruvate (M00008)
